EMBL GEMs Streptococcus sanguinis SK36: Transport, Outer Membrane Porin
Organism: Streptococcus sanguinis SK36
35 reactions and 1 gene.
The model file names no subsystems; reactions are grouped by the subsystem or pathway that their identifiers have in BiGG, VMH, KEGG or MetaCyc, so a group may be only a fragment of its pathway.

1. (R)-Propane-1,2-diol transport via diffusion (extracellular to periplasm)
   (R)-Propane-1,2-diol [extracellular space] <-> (R)-Propane-1,2-diol [periplasm]

2. 23cAMP transport via diffusion (extracellular to periplasm)
   2',3'-Cyclic AMP [extracellular space] <-> 2',3'-Cyclic AMP [periplasm]

3. 23cCMP transport via diffusion (extracellular to periplasm)
   2',3'-Cyclic CMP [extracellular space] <-> 2',3'-Cyclic CMP [periplasm]

4. 23cGMP transport via diffusion (extracellular to periplasm)
   2',3'-Cyclic GMP [extracellular space] <-> 2',3'-Cyclic GMP [periplasm]

5. 23cUMP transport via diffusion (extracellular to periplasm)
   2',3'-Cyclic UMP [extracellular space] <-> 2',3'-Cyclic UMP [periplasm]

6. LalaDgluMdap (tripeptide) transport via diffusion (extracellular to periplasm)
   L-alanine-D-glutamate-meso-2,6-diaminoheptanedioate [extracellular space] <-> L-alanine-D-glutamate-meso-2,6-diaminoheptanedioate [periplasm]

7. LalaDgluMdapDala (pentapeptide) transport via diffusion (extracellular to periplasm)
   L-alanine-D-glutamate-meso-2,6-diaminoheptanedioate-D-alanine [extracellular space] <-> L-alanine-D-glutamate-meso-2,6-diaminoheptanedioate-D-alanine [periplasm]

8. Adenine transport via diffusion (extracellular to periplasm)
   Adenine [extracellular space] <-> Adenine [periplasm]

9. GlcNAc-anhMurNAc transport via diffusion (extracellular to periplasm)
   N-Acetyl-D-glucosamine(anhydrous)N-Acetylmuramic acid [extracellular space] <-> N-Acetyl-D-glucosamine(anhydrous)N-Acetylmuramic acid [periplasm]

10. L-ascorbate transport via diffusion (extracellular to periplasm)
   L-Ascorbate [extracellular space] <-> L-Ascorbate [periplasm]

11. Calcium (Ca+2) transport via diffusion (extracellular to periplasm), EC 3.6.3.8
   Calcium [extracellular space] <-> Calcium [periplasm]

12. Cadmium (Cd+2) transport via diffusion (extracellular to periplasm)
   Cadmium [extracellular space] <-> Cadmium [periplasm]

13. Chloride (Cl-1) transport via diffusion (extracellular to periplasm)
   Chloride [extracellular space] <-> Chloride [periplasm]

14. L-carnitine transport via diffusion (extracellular to periplasm)
   L-Carnitine [extracellular space] <-> L-Carnitine [periplasm]

15. Copper (Cu+2) transport via diffusion (extracellular to periplasm)
   Cu2+ [extracellular space] <-> Cu2+ [periplasm]

16. Cytidine transport via diffusion (extracellular to periplasm)
   Cytidine [extracellular space] <-> Cytidine [periplasm]

17. D-Alanine transport via diffusion (extracellular to periplasm)
   D-Alanine [extracellular space] <-> D-Alanine [periplasm]

18. D-arabinose transport via diffusion (extracellular to periplasm)
   D Arabinose [extracellular space] <-> D Arabinose [periplasm]
   Genes: YP_001034935.1

19. Guanosine transport via diffusion (extracellular to periplasm)
   Guanosine [extracellular space] <-> Guanosine [periplasm]

20. H2O transport via diffusion (extracellular to periplasm)
   H2O [extracellular space] <-> H2O [periplasm]
   Genes: none (spontaneous)

21. H2s transport via diffusion (extracellular to periplasm)
   Hydrogen sulfide [extracellular space] <-> Hydrogen sulfide [periplasm]

22. L-histidine transport via diffusion (extracellular to periplasm)
   L-Histidine [extracellular space] <-> L-Histidine [periplasm]

23. Potassium transport via diffusion (extracellular to periplasm)
   Potassium [extracellular space] <-> Potassium [periplasm]

24. L-lysine transport via diffusion (extracellular to periplasm)
   L-Lysine [extracellular space] <-> L-Lysine [periplasm]

25. Manganese (Mn+2) transport via diffusion (extracellular to periplasm)
   Mn2+ [extracellular space] <-> Mn2+ [periplasm]

26. Ammonia transport via diffusion (extracellular to periplasm)
   Ammonium [extracellular space] <-> Ammonium [periplasm]
   Genes: none (spontaneous)

27. Phosphate transport via diffusion (extracellular to periplasm)
   Phosphate [extracellular space] <-> Phosphate [periplasm]

28. Putrescine transport via diffusion (extracellular to periplasm)
   Putrescine [extracellular space] <-> Putrescine [periplasm]

29. L-serine transport via diffusion (extracellular to periplasm)
   L-Serine [extracellular space] <-> L-Serine [periplasm]

30. Sucrose transport transport via diffusion (extracellular to periplasm)
   Sucrose [extracellular space] <-> Sucrose [periplasm]

31. Tetrathionate transport via diffusion extracellular to periplasm
   Tetrathionate [extracellular space] <-> Tetrathionate [periplasm]

32. L-threonine transport via diffusion (extracellular to periplasm)
   L-Threonine [extracellular space] <-> L-Threonine [periplasm]

33. UMP transport via diffusion (extracellular to periplasm)
   UMP [extracellular space] <-> UMP [periplasm]

34. L-xylulose transport via diffusion (extracellular to periplasm)
   L-Xylulose [extracellular space] <-> L-Xylulose [periplasm]

35. Zinc (Zn+2) transport via diffusion (extracellular to periplasm)
   Zinc [extracellular space] <-> Zinc [periplasm]